Lipopolysaccharide biosynthesis in Porphyromonas gingivalis
Subsystem of Porphyromonas_gingivalis_strain_A7436_SEED_model (emmamglass/reconstructor), a genome-scale metabolic model of Porphyromonas gingivalis. It holds 18 reactions and 11 genes.
The model file names no subsystems; reactions are grouped by the subsystem or pathway that their identifiers have in BiGG, VMH, KEGG or MetaCyc, so a group may be only a fragment of its pathway.

1. phosphoenolpyruvate D arabinose 5 phosphate C 1 carboxyvinyltransferase phosphate hydrolysing 2 carboxy 2 oxoethyl forming (rxn02331_c0), EC 2.5.1.55, 4.1.2.16
   H2O + Phosphoenolpyruvate + D-Arabinose5-phosphate => Phosphate + 3-Deoxy-D-manno-octulosonate8-phosphate  (cytosol_0)
   Genes: fig|837.83.peg.275

2. 3-Deoxy-D-manno-octulosonate-8-phosphate 8-phosphohydrolase (rxn02404_c0), EC 3.1.3.45
   H2O + 3-Deoxy-D-manno-octulosonate8-phosphate => Phosphate + KDO  (cytosol_0)
   Genes: fig|837.83.peg.1404

3. CTP:3-deoxy-D-manno-octulosonate cytidylyltransferase (rxn02405_c0), EC 2.7.7.38
   CTP + KDO => PPi + H+ + CMP-KDO  (cytosol_0)
   Genes: fig|837.83.peg.1845 or fig|837.83.peg.45

4. CMP 3 deoxy D manno oct 2 ulosonate KDO lipid IVA 3 deoxy D manno oct 2 ulosonate transferase (rxn03439_c0), EC 2.4.99.13
   KDO-lipid IV(A) + CMP-KDO => H+ + CMP + kdo2-lipid iva  (cytosol_0)
   Genes: unknown gene

5. Endotoxin Synthesis (lauroyl transferase) (rxn06865_c0), EC 2.3.1.-, 2.3.1.241
   kdo2-lipid iva + Dodecanoyl-ACP => Lauroyl-KDO2-lipid IV(A) + ACP  (cytosol_0)
   Genes: fig|837.83.peg.2263

6. Endotoxin Synthesis (myristoyl transferase) (rxn06848_c0), EC 2.3.1.-
   Myristoyl-ACP + Lauroyl-KDO2-lipid IV(A) => ACP + kdo2-lipid a  (cytosol_0)
   Genes: unknown gene

7. CMP 3 deoxy D manno oct 2 ulosonate lipid IVA 3 deoxy D manno oct 2 ulosonate transferase (rxn03182_c0), EC 2.4.99.12
   CMP-KDO + Lipid IV(A) => KDO-lipid IV(A) + H+ + CMP  (cytosol_0)
   Genes: unknown gene

8. 3 Hydroxytetradecanoly acyl carrier protein UDP N acetyl glucosamine 3 O 3 hydroxytetradecanoyltransferase (rxn06729_c0), EC 2.3.1.129
   UDP-N-acetylglucosamine + H+ + HMA => UDP-3-O-(beta-hydroxymyristoyl)-N-acetylglucosamine + ACP  (cytosol_0)
   Genes: fig|837.83.peg.68

9. UDP 3 O 3R 3 hydroxymyristoyl N acetylglucosamine amidohydrolase (rxn03146_c0), EC 3.5.1.108
   H2O + UDP-3-O-(beta-hydroxymyristoyl)-N-acetylglucosamine <=> Acetate + UDP-3-O-(beta-hydroxymyristoyl)-D-glucosamine  (cytosol_0)
   Genes: fig|837.83.peg.69

10. 3R 3 hydroxymyristoyl acyl carrier protein UDP 3 O 3R 3 hydroxymyristoyl alpha D glucosamine N acetyltransferase (rxn06723_c0), EC 2.3.1.191
   UDP-3-O-(beta-hydroxymyristoyl)-D-glucosamine + HMA => UDP-2,3-bis(3-hydroxytetradecanoyl)glucosamine + ACP  (cytosol_0)
   Genes: fig|837.83.peg.70

11. UDP 2 3 bis3 hydroxytetradecanoylglucosamine 2 3 bis 3 hydroxytetradecanoyl alpha D glucosaminyl 1 phosphate 2 3 bis3 hydroxytetradecanoyl glucosaminyltransferase (rxn03159_c0), EC 2.4.1.182
   UDP-2,3-bis(3-hydroxytetradecanoyl)glucosamine + Lipid X <=> UDP + Lipid A disaccharide  (cytosol_0)
   Genes: fig|837.83.peg.2204

12. ATP 2 3 2 3 tetrakis3 hydroxytetradecanoyl D glucosaminyl beta D 1 6 glucosaminyl alpha phosphate 4 O phosphotransferase (rxn03181_c0), EC 2.7.1.130
   ATP + Lipid A disaccharide <=> ADP + H+ + Lipid IV(A)  (cytosol_0)
   Genes: fig|837.83.peg.1423

13. UDP 2 3 bis3R 3 hydroxymyristoyl alpha D glucosamine 2 3 bis3R 3 hydroxymyristoyl beta D glucosaminyl 1 phosphate phosphohydrolase (rxn03130_c0), EC 3.6.1.54
   H2O + UDP-2,3-bis(3-hydroxytetradecanoyl)glucosamine => 2 H+ + UMP + Lipid X  (cytosol_0)
   Genes: fig|837.83.peg.1808

14. D glycero beta D manno heptose 7 phosphate aldose ketose isomerase (rxn03917_c0), EC 5.3.1.28
   Sedoheptulose7-phosphate => D-Glycero-D-manno-heptose7-phosphate  (cytosol_0)
   Genes: unknown gene

15. ATP D glycero beta D manno heptose 7 phosphate 1 phosphotransferase (rxn03918_c0), EC 2.7.1.167
   ATP + D-Glycero-D-manno-heptose7-phosphate => ADP + D-Glycero-D-manno-heptose1-7-bisphosphate + H+  (cytosol_0)
   Genes: unknown gene

16. D glycero beta D manno heptose 1 7 bisphosphate 7 phosphohydrolase (rxn03919_c0), EC 3.1.3.82
   H2O + D-Glycero-D-manno-heptose1-7-bisphosphate => D-Glycero-D-manno-heptose1-phosphate + Phosphate  (cytosol_0)
   Genes: unknown gene

17. ATP D glycero beta D manno heptose 1 phosphate adenylyltransferase (rxn03916_c0), EC 2.7.7.70
   D-Glycero-D-manno-heptose1-phosphate + ATP => ADP-D-glycero-D-manno-heptose + PPi  (cytosol_0)
   Genes: unknown gene

18. ADP-D-glycero-D-manno-heptose 6-epimerase (rxn03511_c0), EC 5.1.3.20
   ADP-D-glycero-D-manno-heptose => ADP-L-glycero-D-manno-heptose  (cytosol_0)
   Genes: unknown gene